# RNA degradation - Pectobacterium carotovorum subsp. carotovorum PC1
KEGG pathway pct03018
Organism: Pectobacterium carotovorum subsp. carotovorum PC1 (Prokaryotes > Bacteria > Enterobacteria > Pectobacterium)
Projected from a reference pathway through KEGG orthologs, so not all of it need apply to this organism.
Class: Genetic Information Processing > Folding, sorting and degradation

Genes:
PC1_0904: NUDIX hydrolase [K08311; EC 3.6.1.-]
PC1_2511: ribonuclease, Rne/Rng family [K08300; EC 3.1.26.12]
PC1_4013: DEAD/DEAH box helicase domain protein [K03732; EC 5.6.2.7]
PC1_3386: enolase [K01689; EC 4.2.1.11]
PC1_0589: Polyribonucleotide nucleotidyltransferase [K00962; EC 2.7.7.8]
PC1_1528: DEAD/DEAH box helicase domain protein [K11927; EC 5.6.2.7]
PC1_3445: ribonuclease R [K12573; EC 3.1.13.1]
PC1_0591: DEAD/DEAH box helicase domain protein [K05592; EC 5.6.2.7]
PC1_3964: ATP-dependent DNA helicase RecQ [K03654; EC 5.6.2.4]
PC1_4011: transcription termination factor Rho [K03628]
PC1_0140: 6-phosphofructokinase [K00850; EC 2.7.1.11]
PC1_1956: phosphofructokinase [K00850; EC 2.7.1.11]
PC1_3659: chaperone protein DnaK [K04043]
PC1_0509: chaperonin GroEL [K04077; EC 5.6.1.7]
PC1_3721: RNA chaperone Hfq [K03666]
PC1_2945: Polyphosphate kinase [K00937; EC 2.7.4.1]
PC1_3116: poly(A) polymerase [K00970; EC 2.7.7.19]
